1427374.3 (emmamglass/Bacterial_Pathogens_GENRE_Database): Inositol phosphate metabolism
Organism: Streptococcus agalactiae CNCTC 10/84
4 reactions and 3 genes.
The model file names no subsystems; reactions are grouped by the subsystem or pathway that their identifiers have in BiGG, VMH, KEGG or MetaCyc, so a group may be only a fragment of its pathway.
The model names genes by KEGG entries, such as lhg:JMUB5056_0894. These are probably homologs, not this organism's own genes.

reaction | equation | compartment | EC | gene rule | PMID
scyllo-inositol:NADP+ oxidoreductase | scyllo-Inositol + NADP <-> 2-Inosose + NADPH + H+ | cytosol | 1.1.1.-, 1.1.1.371 | lhg:JMUB5056_0894 or sag:SAG1542 | -
1D-myo-Inositol 1-phosphate phosphohydrolase | Inositol 1-phosphate + H2O -> L-Inositol + Phosphate | cytosol | 3.1.3.25 | sagn:W903_1066 | -
CDPdiacylglycerol:myo-inositol 3-phosphatidyltransferase | L-Inositol + CDP-diacylglycerol <-> 1-Phosphatidyl-myo-inositol + CMP + H+ | cytosol | 2.7.8.11 | - | -
1D-myo-Inositol 4-phosphate phosphohydrolase | Inositol 4-phosphate + H2O -> Phosphate + L-Inositol | cytosol | 3.1.3.25 | sagn:W903_1066 | -